Sphingolipid metabolism in Acinetobacter calcoaceticus subsp anitratus XM1570
Subsystem of AGORA2 Acinetobacter calcoaceticus subsp anitratus XM1570, a genome-scale metabolic model of Acinetobacter calcoaceticus subsp anitratus XM1570, version 2.01. It holds 3 reactions and 1 gene.

1. Phosphatidate Phosphatase (HMR_0767), EC 3.1.3.4
   ceramide 1-phosphate(2-) + Water → N-acylsphingosine + hydrogenphosphate  (cytosol)
   Genes: WP_017481308.1

2. Phosphatidate Phosphatase (HMR_0775), EC 3.1.3.4
   Water + sphingosine 1-phosphate(1-) → hydrogenphosphate + sphingosine(1+)  (cytosol)
   Genes: WP_017481308.1

3. 3-Sn-Phosphatidate Phosphohydrolase Sphingolipid Metabolism (r0787), EC 3.1.3.4
   Water + (2S,3R)-2-azaniumyl-3-hydroxyoctadecyl phosphate → hydrogenphosphate + sphinganine(1+)  (cytosol)
   Genes: WP_017481308.1